One subsystem of SRR9220364.asm1 (Gibbons-Lab/2021_microbiome_course_data), a genome-scale metabolic model of an organism or community that the file does not name: 4 reactions and 1 gene.
The model file names no subsystems; reactions are grouped by the subsystem or pathway that their identifiers have in BiGG, VMH, KEGG or MetaCyc, so a group may be only a fragment of its pathway.

1. 3-oxoadipate enol-lactone hydrolase, EC 3.1.1.24
   5-Oxo-4,5-dihydrofuran-2-acetate + H2O -> 3-Oxoadipate + H+  (cytosol)
   Rhea 10184, 10185; KEGG R02991; MetaNetX MNXR102247

2. 3-oxoadipate CoA-transferase, EC 2.8.3.6
   3-Oxoadipate + Succinyl-CoA -> 3-Oxoadipyl-CoA + Succinate  (cytosol)
   Rhea 12048, 12049; KEGG R02990; MetaNetX MNXR94940

3. Protocatechuate 3 4 dioxygenase, EC 1.13.11.3
   3,4-Dihydroxybenzoate + O2 -> Cis,cis-Butadiene-1,2,4-tricarboxylate + 2 H+  (cytosol)
   Rhea 10084, 10085; KEGG R01631; MetaNetX MNXR102399

4. 3 carboxy cis cis muconate cycloisomerase, EC 5.5.1.2
   Cis,cis-Butadiene-1,2,4-tricarboxylate + H+ -> 4-Carboxymuconolactone  (cytosol)
   Genes: k141_9_100
   Rhea 23656, 23657; KEGG R03307; MetaNetX MNXR101765

Subsystem: Aromatic Compounds Degradation, B Ketoadipate pathway